Cardiolipin Biosynthesis CL(i-12:0/19:0/24:0/25:0) (SMP0245486)

Organism: Homo sapiens
Category: Metabolite Pathway / Metabolic

Description
Cardiolipin (CL) is an important component of the inner mitochondrial membrane where it constitutes about 20% of the total lipid composition. It is essential for the optimal function of numerous enzymes that are involved in mitochondrial energy metabolism (Wikipedia). Cardiolipin biosynthesis occurs mainly in the mitochondria, but there also exists an alternative synthesis route for CDP-diacylglycerol that takes place in the endoplasmic reticulum. This second route may supplement this pathway. All membrane-localized enzymes are coloured dark green in the image. First, dihydroxyacetone phosphate (or glycerone phosphate) from glycolysis is used by the cytosolic enzyme glycerol-3-phosphate dehydrogenase [NAD(+)] to synthesize sn-glycerol 3-phosphate. Second, the mitochondrial outer membrane enzyme glycerol-3-phosphate acyltransferase esterifies an acyl-group to the sn-1 position of sn-glycerol 3-phosphate to form 1-acyl-sn-glycerol 3-phosphate (lysophosphatidic acid or LPA). Third, the enzyme 1-acyl-sn-glycerol-3-phosphate acyltransferase converts LPA into phosphatidic acid (PA or 1,2-diacyl-sn-glycerol 3-phosphate) by esterifying an acyl-group to the sn-2 position of the glycerol backbone. PA is then transferred to the inner mitochondrial membrane to continue cardiolipin synthesis. Fourth, magnesium-dependent phosphatidate cytidylyltransferase catalyzes the conversion of PA into CDP-diacylglycerol. Fifth, CDP-diacylglycerol--glycerol-3-phosphate 3-phosphatidyltransferase synthesizes phosphatidylglycerophosphate (PGP). Sixth, phosphatidylglycerophosphatase and protein-tyrosine phosphatase dephosphorylates PGP to form phosphatidylglycerol (PG). Last, cardiolipin synthase catalyzes the synthesis of cardiolipin by transferring a phosphatidyl group from a second CDP-diacylglycerol to PG. It requires a divalent metal cation cofactor.

Reactions among these elements
1. Dihydroxyacetone phosphate + NADH => Glycerol 3-phosphate + NAD; enzyme: Glycerol-3-phosphate dehydrogenase [NAD(+)], cytoplasmic (GPD1)
2. Isododecanoyl-CoA + Glycerol 3-phosphate => Coenzyme A + LysoPA(i-12:0/0:0); enzyme: Glycerol-3-phosphate acyltransferase (GPAM)

Proteins
Glycerol-3-phosphate dehydrogenase [NAD(+)], cytoplasmic (GPD1, P21695); 1-Acyl-sn-glycerol-3-phosphate acyltransferase epsilon (AGPAT5, Q9NUQ2); Phosphatidate cytidylyltransferase 2 (CDS2, O95674); CDP-diacylglycerol--glycerol-3-phosphate 3-phosphatidyltransferase, mitochondrial (PGS1, Q32NB8); Phosphatidylglycerophosphatase and protein-tyrosine phosphatase 1 (PTPMT1, Q8WUK0); Cardiolipin synthase (CRLS1, Q9UJA2); Glycerol-3-phosphate acyltransferase

Genes in the diagram
GPAM

Metabolites
Coenzyme A; Cytidine monophosphate; Cytidine triphosphate; Dihydroxyacetone phosphate; Glycerol 3-phosphate; Hydrogen Ion; Isododecanoyl-CoA; LysoPA(i-12:0/0:0); NAD; NADH; Nonadecanoyl-CoA; PG(16:0/16:0); Phosphate; Pyrophosphate; Water

References
PMID 16678169, PMID 21173190, PMID 22409430, PMID 18238778, PMID 16460752, PMID 24549054, PMID 7772607, PMID 14702039, PMID 17974005